AGORA2 Escherichia coli DEC9A: Starch and sucrose metabolism
Organism: Escherichia coli DEC9A
27 reactions and 34 genes.

1. 1,4-beta-D-Glucan glucohydrolase, EC 3.2.1.21
   cellobiose + H2O → 2 D-glucose  (cytosol)
   Genes: WP_000871517.1
   MetaNetX MNXR6106

2. beta-glucosidase (methyl-alpha-D-glucoside), EC 3.2.1.21
   H2O + alpha-Methyl-D-glucoside ⇌ D-glucose + methanol  (cytosol)
   Genes: WP_000871517.1
   MetaNetX MNXR94312

3. beta-glucosidase, EC 3.2.1.21
   H2O + beta-Methylglucoside ⇌ D-glucose + methanol  (cytosol)
   Genes: WP_000871517.1
   MetaNetX MNXR94313

4. Maltose phosphorylase, EC 2.4.1.8
   Maltose + phosphate ⇌ beta D-Glucose 1-phosphate + D-glucose  (cytosol)
   Genes: BF03_RS17365 and BF03_RS17365
   MetaNetX MNXR93724

5. alpha,alpha-Trehalose:orthophosphate beta-D-glucosyltransferase, EC 2.4.1.64
   phosphate + Trehalose ⇌ beta D-Glucose 1-phosphate + D-glucose  (cytosol)
   Genes: BF03_RS17365 and BF03_RS17365
   MetaNetX MNXR93767

6. Sucrose:sucrose 1F-beta-D-fructosyltransferase
   2 Sucrose ⇌ 1F-beta-D-Fructosylsucrose + D-glucose  (cytosol)
   Genes: WP_001297200.1 or BF03_RS19510

7. beta-glucoside kinase, cellobiose kinase
   ATP + cellobiose → 6-Phospho-beta-D-glucosyl-(1,4)-D-glucose + ADP + H+  (cytosol)
   Genes: WP_001116556.1 or BF03_RS18720
   MetaNetX MNXR26477

8. glycogen synthase (ADPGlc), EC 2.4.1.21
   ADP alpha-D-glucoside(2-) → ADP + Glycogen + H+  (cytosol)
   Genes: BF03_RS05315
   MetaNetX MNXR80378

9. glycogen phosphorylase
   Glycogen + phosphate → D-Glucose 1-phosphate  (cytosol)
   Genes: (WP_000081909.1 or BF03_RS05385) or (WP_000993449.1 or BF03_RS05320)
   MetaNetX MNXR93939

10. 3 phospho D glyceroyl phosphate alpha D glucose 1 phosphate 6 phosphotransferase
   3-Phospho-D-glyceroyl phosphate + D-Glucose 1-phosphate → 3-Phospho-D-glycerate + Alpha-D-Glucose 1,6-bisphosphate  (cytosol)
   Genes: BF03_RS04690

11. D Glucose 1 phosphate D glucose 1 phosphate 6 phosphotransferase irreversible
   2 D-Glucose 1-phosphate + H+ → Alpha-D-Glucose 1,6-bisphosphate + D-glucose  (cytosol)
   Genes: WP_001296796.1

12. Maltodextrin phosphorylase (maltopentaose), EC 2.4.1.1
   maltopentaose + phosphate ⇌ D-Glucose 1-phosphate + Maltotetraose  (cytosol)
   Genes: WP_000081909.1 or BF03_RS05385
   MetaNetX MNXR83380

13. Maltodextrin phosphorylase (maltohexaose), EC 2.4.1.1
   Maltohexaose + phosphate ⇌ D-Glucose 1-phosphate + maltopentaose  (cytosol)
   Genes: BF03_RS05385 or WP_000081909.1
   MetaNetX MNXR39735

14. Maltodextrin phosphorylase (maltoheptaose), EC 2.4.1.1
   maltoheptaose + phosphate ⇌ D-Glucose 1-phosphate + Maltohexaose  (cytosol)
   Genes: BF03_RS05385 or WP_000081909.1
   MetaNetX MNXR39736

15. Amylomaltase (maltohexaose), EC 2.4.1.25
   Maltose + Maltohexaose → D-glucose + maltoheptaose  (cytosol)
   Genes: BF03_RS05390
   MetaNetX MNXR94166

16. Amylomaltase (maltopentaose), EC 2.4.1.25
   Maltose + maltopentaose → D-glucose + Maltohexaose  (cytosol)
   Genes: BF03_RS05390
   MetaNetX MNXR94165

17. Amylomaltase (maltotetraose), EC 2.4.1.25
   Maltose + Maltotetraose → D-glucose + maltopentaose  (cytosol)
   Genes: BF03_RS05390
   MetaNetX MNXR94164

18. maltose-6-phosphate hydrolase, EC 3.2.1.122
   H2O + Maltose 6-phosphate → D-Glucose 6-phosphate + D-glucose  (cytosol)
   MetaNetX MNXR93691

19. alpha,alpha-trehalose-phosphate synthase (UDP-forming), EC 2.4.1.15
   D-Glucose 6-phosphate + UDPglucose → H+ + alpha,alpha-Trehalose 6-phosphate + UDP  (cytosol)
   Genes: BF03_RS14380
   MetaNetX MNXR69996

20. trehalose-6-phosphate hydrolase, EC 3.2.1.93
   H2O + alpha,alpha-Trehalose 6-phosphate → D-Glucose 6-phosphate + D-glucose  (cytosol)
   Genes: BF03_RS00930
   MetaNetX MNXR93690

21. trehalose-phosphatase, EC 3.1.3.12
   H2O + alpha,alpha-Trehalose 6-phosphate → phosphate + Trehalose  (cytosol)
   Genes: WP_001295645.1 or BF03_RS14375
   MetaNetX MNXR5121

22. maltose trehalose isomerase, EC 5.4.99.16
   Trehalose ⇌ Maltose  (cytosol)
   Genes: BF03_RS08405 or WP_000073248.1
   MetaNetX MNXR3648

23. Amylomaltase (maltotriose), EC 2.4.1.25
   Maltose + maltotriose → D-glucose + Maltotetraose  (cytosol)
   Genes: BF03_RS05390
   MetaNetX MNXR94163

24. Alpha-Glucosidase, EC 3.2.1.20
   H2O + Maltose → 2 D-glucose  (cytosol)
   Genes: (WP_000695501.1 or WP_000380847.1) or BF03_RS22460 or (WP_000648966.1 or BF03_RS21005)
   KEGG R00028; MetaNetX MNXR101350

25. maltose O-acetyltransferase, EC 2.3.1.79
   Acetyl-CoA + Maltose ⇌ Acetyl-maltose + CoA  (cytosol)
   Genes: WP_000102564.1 or BF03_RS22165
   MetaNetX MNXR3392

26. Alpha, Alpha-Trehalase, EC 3.2.1.28
   H2O + Trehalose → 2 D-glucose  (cytosol)
   Genes: (WP_000841709.1 or WP_000934218.1 or BF03_RS17940) or BF03_RS04885 or (BF03_RS16005 or WP_000945880.1)
   KEGG R06103; MetaNetX MNXR95163

27. UDPglucose Pyrophosphohydrolase, EC 3.6.1.45, 3.6.1.8, 3.6.1.9
   H2O + UDPglucose → D-Glucose 1-phosphate + 2 H+ + UMP  (cytosol)
   Genes: BF03_RS22055
   KEGG R00287; MetaNetX MNXR105070

Genes: BF03_RS05390, WP_000871517.1, WP_001116556.1, BF03_RS18720, BF03_RS04690, WP_001296796.1, WP_000081909.1, BF03_RS05385, WP_000993449.1, BF03_RS05320, BF03_RS05315, WP_000695501.1, WP_000380847.1, BF03_RS22460, WP_000648966.1, BF03_RS21005, WP_000102564.1, BF03_RS22165, BF03_RS17365, BF03_RS08405, WP_000073248.1, WP_001297200.1, BF03_RS19510, BF03_RS00930, WP_001295645.1, BF03_RS14375, BF03_RS14380, WP_000841709.1, WP_000934218.1, BF03_RS17940, BF03_RS04885, BF03_RS16005, WP_000945880.1, BF03_RS22055